One subsystem of C_reinhardtii_iCre1355_auto (ankueken/concordant_complexes), a genome-scale metabolic model of Chlamydomonas reinhardtii: 348 reactions and 65 genes (part 2 of 4).

87. triacylglycerol acylhydrolase (18:1(11Z)/18:1(9Z)/18:0)
   H2O + Triacylglycerol (18:1(11Z)/18:1(9Z)/18:0) => 1,2-Diacyl-sn-glycerol (1-(11Z)-octadecenoyl,2-(9Z)-octadecenoyl, 18:1(11Z)/18:1(9Z)) + H+ + octadecanoate (n-C18:0)  (cytosol)
   Genes: Cre01.g002400.t1.1 or Cre03.g144524.t1.1 or Cre14.g611552.t1.1 or Cre14.g615550.t1.1 or Cre09.g391986.t1.1 or Cre03.g193500.t1.2 or Cre05.g234801.t1.1 or Cre06.g275150.t1.2 or Cre07.g325150.t1.1 or (Cre12.g541352.t1.1 or Cre12.g541352.t2.1) or Cre12.g498750.t1.1 or Cre17.g698600.t1.1 or Cre17.g699100.t1.1 or Cre07.g322900.t1.1

88. acyl-CoA: diacylglycerol acyltransferase (18:1(11Z))
   1,2-Diacyl-sn-glycerol (1-(11Z)-octadecenoyl,2-(9Z)-octadecenoyl, 18:1(11Z)/18:1(9Z)) + (11Z)-octadecenoyl-coa => CoA + Triacylglycerol (18:1(11Z)/18:1(9Z)/18:1(11Z))  (cytosol)
   Genes: Cre01.g045903.t1.1 or Cre12.g557750.t1.1 or Cre03.g205050.t1.2 or Cre09.g386912.t1.1 or Cre06.g299050.t1.2 or Cre02.g079050.t1.1

89. triacylglycerol acylhydrolase (18:1(11Z)/18:1(9Z)/18:1(11Z))
   H2O + Triacylglycerol (18:1(11Z)/18:1(9Z)/18:1(11Z)) => 1,2-Diacyl-sn-glycerol (1-(11Z)-octadecenoyl,2-(9Z)-octadecenoyl, 18:1(11Z)/18:1(9Z)) + H+ + octadecenoate (18:1(11Z))  (cytosol)
   Genes: Cre01.g002400.t1.1 or Cre03.g144524.t1.1 or Cre14.g611552.t1.1 or Cre14.g615550.t1.1 or Cre09.g391986.t1.1 or Cre03.g193500.t1.2 or Cre05.g234801.t1.1 or Cre06.g275150.t1.2 or Cre07.g325150.t1.1 or (Cre12.g541352.t1.1 or Cre12.g541352.t2.1) or Cre12.g498750.t1.1 or Cre17.g698600.t1.1 or Cre17.g699100.t1.1 or Cre07.g322900.t1.1

90. acyl-CoA: diacylglycerol acyltransferase (18:1(9Z))
   1,2-Diacyl-sn-glycerol (1-(11Z)-octadecenoyl,2-(9Z)-octadecenoyl, 18:1(11Z)/18:1(9Z)) + (9Z)-octadecenoyl-coa => CoA + Triacylglycerol (18:1(11Z)/18:1(9Z)/18:1(9Z))  (cytosol)
   Genes: Cre01.g045903.t1.1 or Cre12.g557750.t1.1 or Cre03.g205050.t1.2 or Cre09.g386912.t1.1 or Cre06.g299050.t1.2 or Cre02.g079050.t1.1

91. triacylglycerol acylhydrolase (18:1(11Z)/18:1(9Z)/18:1(9Z))
   H2O + Triacylglycerol (18:1(11Z)/18:1(9Z)/18:1(9Z)) => 1,2-Diacyl-sn-glycerol (1-(11Z)-octadecenoyl,2-(9Z)-octadecenoyl, 18:1(11Z)/18:1(9Z)) + H+ + octadecenoate (18:1(9Z))  (cytosol)
   Genes: Cre01.g002400.t1.1 or Cre03.g144524.t1.1 or Cre14.g611552.t1.1 or Cre14.g615550.t1.1 or Cre09.g391986.t1.1 or Cre03.g193500.t1.2 or Cre05.g234801.t1.1 or Cre06.g275150.t1.2 or Cre07.g325150.t1.1 or (Cre12.g541352.t1.1 or Cre12.g541352.t2.1) or Cre12.g498750.t1.1 or Cre17.g698600.t1.1 or Cre17.g699100.t1.1 or Cre07.g322900.t1.1

92. acyl-CoA: diacylglycerol acyltransferase (18:3(5Z,9Z,12Z))
   1,2-Diacyl-sn-glycerol (1-(11Z)-octadecenoyl,2-(9Z)-octadecenoyl, 18:1(11Z)/18:1(9Z)) + pinolenyl-coa => CoA + Triacylglycerol (18:1(11Z)/18:1(9Z)/18:3(5Z,9Z,12Z))  (cytosol)
   Genes: Cre01.g045903.t1.1 or Cre12.g557750.t1.1 or Cre03.g205050.t1.2 or Cre09.g386912.t1.1 or Cre06.g299050.t1.2 or Cre02.g079050.t1.1

93. triacylglycerol acylhydrolase (18:1(11Z)/18:1(9Z)/18:3(5Z,9Z,12Z))
   H2O + Triacylglycerol (18:1(11Z)/18:1(9Z)/18:3(5Z,9Z,12Z)) => 1,2-Diacyl-sn-glycerol (1-(11Z)-octadecenoyl,2-(9Z)-octadecenoyl, 18:1(11Z)/18:1(9Z)) + H+ + pinolenic acid (18:3(5Z,9Z,12Z))  (cytosol)
   Genes: Cre01.g002400.t1.1 or Cre03.g144524.t1.1 or Cre14.g611552.t1.1 or Cre14.g615550.t1.1 or Cre09.g391986.t1.1 or Cre03.g193500.t1.2 or Cre05.g234801.t1.1 or Cre06.g275150.t1.2 or Cre07.g325150.t1.1 or (Cre12.g541352.t1.1 or Cre12.g541352.t2.1) or Cre12.g498750.t1.1 or Cre17.g698600.t1.1 or Cre17.g699100.t1.1 or Cre07.g322900.t1.1

94. acyl-CoA: diacylglycerol acyltransferase (18:4(5Z,9Z,12Z,15Z))
   1,2-Diacyl-sn-glycerol (1-(11Z)-octadecenoyl,2-(9Z)-octadecenoyl, 18:1(11Z)/18:1(9Z)) + coniferonyl-coa => CoA + Triacylglycerol (18:1(11Z)/18:1(9Z)/18:4(5Z,9Z,12Z,15Z))  (cytosol)
   Genes: Cre01.g045903.t1.1 or Cre12.g557750.t1.1 or Cre03.g205050.t1.2 or Cre09.g386912.t1.1 or Cre06.g299050.t1.2 or Cre02.g079050.t1.1

95. triacylglycerol acylhydrolase (18:1(11Z)/18:1(9Z)/18:4(5Z,9Z,12Z,15Z))
   H2O + Triacylglycerol (18:1(11Z)/18:1(9Z)/18:4(5Z,9Z,12Z,15Z)) => 1,2-Diacyl-sn-glycerol (1-(11Z)-octadecenoyl,2-(9Z)-octadecenoyl, 18:1(11Z)/18:1(9Z)) + coniferonic acid (18:4(5Z,9Z,12Z,15Z))  (cytosol)
   Genes: Cre01.g002400.t1.1 or Cre03.g144524.t1.1 or Cre14.g611552.t1.1 or Cre14.g615550.t1.1 or Cre09.g391986.t1.1 or Cre03.g193500.t1.2 or Cre05.g234801.t1.1 or Cre06.g275150.t1.2 or Cre07.g325150.t1.1 or (Cre12.g541352.t1.1 or Cre12.g541352.t2.1) or Cre12.g498750.t1.1 or Cre17.g698600.t1.1 or Cre17.g699100.t1.1 or Cre07.g322900.t1.1

96. betaine lipid synthase (3-amino-3-carboxypropyltransferase) (18:1(11Z)/18:1(9Z))
   1,2-Diacyl-sn-glycerol (1-(11Z)-octadecenoyl,2-(9Z)-octadecenoyl, 18:1(11Z)/18:1(9Z)) + S-Adenosyl-L-methionine => 5-Methylthioadenosine + diacylglycerolhomoserine (18:1(11Z)/18:1(9Z)) + H+  (cytosol)
   Genes: Cre07.g324200.t1.2

97. betaine lipid synthase (trimethylase) (18:1(11Z)/18:1(9Z))
   3 S-Adenosyl-L-methionine + diacylglycerolhomoserine (18:1(11Z)/18:1(9Z)) => 3 S-Adenosyl-L-homocysteine + diacylglyceryl-N,N,N-trimethylhomoserine (18:1(11Z)/18:1(9Z)) + 3 H+  (cytosol)
   Genes: Cre07.g324200.t1.2

98. oleate desaturase (18:1(11Z)/18:2(9Z,12Z)) (DGTS)
   diacylglyceryl-N,N,N-trimethylhomoserine (18:1(11Z)/18:1(9Z)) + 2 NADH + O2 => diacylglyceryl-N,N,N-trimethylhomoserine (18:1(11Z)/18:2(9Z,12Z)) + 2 H2O + 2 NAD+  (cytosol)
   Genes: Cre13.g590500.t1.1 or Cre17.g711150.t1.2 or Cre06.g288650.t1.2

99. delta5 desaturase (18:1(11Z)/18:3(5Z,9Z,12Z)) (DGTS)
   diacylglyceryl-N,N,N-trimethylhomoserine (18:1(11Z)/18:2(9Z,12Z)) + 2 NADH + O2 => diacylglyceryl-N,N,N-trimethylhomoserine (18:1(11Z)/18:3(5Z,9Z,12Z)) + 2 H2O + 2 NAD+  (cytosol)
   Genes: (Cre10.g453600.t1.2 or Cre10.g453600.t2.1) or Cre13.g590500.t1.1 or Cre17.g711150.t1.2 or Cre06.g288650.t1.2

100. linoleate desaturase (18:1(11Z)/18:4(5Z,9Z,12Z,15Z)) (DGTS)
   diacylglyceryl-N,N,N-trimethylhomoserine (18:1(11Z)/18:3(5Z,9Z,12Z)) + 2 NADH + O2 => diacylglyceryl-N,N,N-trimethylhomoserine (18:1(11Z)/18:4(5Z,9Z,12Z,15Z)) + 2 H2O + 2 NAD+  (cytosol)
   Genes: Cre01.g037600.t1.1 or Cre01.g037650.t1.2 or Cre01.g037700.t1.2 or Cre13.g590500.t1.1 or Cre17.g711150.t1.2 or Cre06.g288650.t1.2

101. 1,2-diacyl-sn-glycerol acylhydrolase (18:1(11Z)/18:1(9Z))
   1,2-Diacyl-sn-glycerol (1-(11Z)-octadecenoyl,2-(9Z)-octadecenoyl, 18:1(11Z)/18:1(9Z)) + H2O => H+ + 1-monoacylglycerol (18:1(11Z)) + octadecenoate (18:1(9Z))  (cytosol)
   Genes: Cre01.g002400.t1.1 or Cre03.g144524.t1.1 or Cre14.g611552.t1.1 or Cre14.g615550.t1.1 or Cre09.g391986.t1.1 or Cre03.g193500.t1.2 or Cre05.g234801.t1.1 or Cre06.g275150.t1.2 or Cre07.g325150.t1.1 or (Cre12.g541352.t1.1 or Cre12.g541352.t2.1) or Cre12.g498750.t1.1 or Cre17.g698600.t1.1 or Cre17.g699100.t1.1 or Cre07.g322900.t1.1

102. diacylglycerol kinase (18:1(11Z)/18:1(9Z))
   1,2-Diacyl-sn-glycerol (1-(11Z)-octadecenoyl,2-(9Z)-octadecenoyl, 18:1(11Z)/18:1(9Z)) + ATP => ADP + H+ + 1-(11Z)-octadecenoyl,2-(9Z)-octadecenoyl-sn-glycerol 3-phosphate  (cytosol)
   Genes: Cre07.g312400.t1.1 or Cre07.g325550.t1.1

103. phospholipid: diacylglycerol acyltransferase (18:1(9Z))
   1,2-Diacyl-sn-glycerol (1-hexadecanoyl,2-(11Z)-octadecenoyl, 16:0/18:1(11Z)) + 1-(11Z)-octadecenoyl,2-(9Z)-octadecenoyl-sn-glycerol 3-phosphate => 1-octadec-11-enoyl-sn-glycerol 3-phosphate + Triacylglycerol (16:0/18:1(11Z)/18:1(9Z))  (cytosol)
   Genes: Cre02.g106400.t1.1

104. phospholipid: diacylglycerol acyltransferase (18:1(9Z))
   1,2-Diacyl-sn-glycerol (1-hexadecanoyl,2-(9Z)-octadecenoyl, 16:0/18:1(9Z)) + 1-(11Z)-octadecenoyl,2-(9Z)-octadecenoyl-sn-glycerol 3-phosphate => 1-octadec-11-enoyl-sn-glycerol 3-phosphate + Triacylglycerol (16:0/18:1(9Z)/18:1(9Z))  (cytosol)
   Genes: Cre02.g106400.t1.1

105. phospholipid: diacylglycerol acyltransferase (18:1(9Z))
   1,2-Diacyl-sn-glycerol (1-octadecanoyl,2-(9Z)-octadecenoyl, 18:0/18:1(9Z)) + 1-(11Z)-octadecenoyl,2-(9Z)-octadecenoyl-sn-glycerol 3-phosphate => 1-octadec-11-enoyl-sn-glycerol 3-phosphate + Triacylglycerol (18:0/18:1(9Z)/18:1(9Z))  (cytosol)
   Genes: Cre02.g106400.t1.1

106. phospholipid: diacylglycerol acyltransferase (18:1(9Z))
   1,2-Diacyl-sn-glycerol (1,2-di-(11Z)-octadecenoyl, 18:1(11Z)/18:1(11Z)) + 1-(11Z)-octadecenoyl,2-(9Z)-octadecenoyl-sn-glycerol 3-phosphate => 1-octadec-11-enoyl-sn-glycerol 3-phosphate + Triacylglycerol (18:1(11Z)/18:1(11Z)/18:1(9Z))  (cytosol)
   Genes: Cre02.g106400.t1.1

107. phospholipid: diacylglycerol acyltransferase (18:1(9Z))
   1,2-Diacyl-sn-glycerol (1-(11Z)-octadecenoyl,2-(9Z)-octadecenoyl, 18:1(11Z)/18:1(9Z)) + 1-(11Z)-octadecenoyl,2-(9Z)-octadecenoyl-sn-glycerol 3-phosphate => 1-octadec-11-enoyl-sn-glycerol 3-phosphate + Triacylglycerol (18:1(11Z)/18:1(9Z)/18:1(9Z))  (cytosol)
   Genes: Cre02.g106400.t1.1

108. phospholipid: diacylglycerol acyltransferase (18:1(9Z))
   1,2-Diacyl-sn-glycerol (1-(9Z)-octadecenoyl,2-(11Z)-octadecenoyl, 18:1(9Z)/18:1(11Z)) + 1-(11Z)-octadecenoyl,2-(9Z)-octadecenoyl-sn-glycerol 3-phosphate => 1-octadec-11-enoyl-sn-glycerol 3-phosphate + Triacylglycerol (18:1(9Z)/18:1(11Z)/18:1(9Z))  (cytosol)
   Genes: Cre02.g106400.t1.1

109. triacylglycerol acylhydrolase (18:1(9Z)/18:1(11Z)/18:1(9Z))
   H2O + Triacylglycerol (18:1(9Z)/18:1(11Z)/18:1(9Z)) => 1,2-Diacyl-sn-glycerol (1-(9Z)-octadecenoyl,2-(11Z)-octadecenoyl, 18:1(9Z)/18:1(11Z)) + H+ + octadecenoate (18:1(9Z))  (cytosol)
   Genes: Cre01.g002400.t1.1 or Cre03.g144524.t1.1 or Cre14.g611552.t1.1 or Cre14.g615550.t1.1 or Cre09.g391986.t1.1 or Cre03.g193500.t1.2 or Cre05.g234801.t1.1 or Cre06.g275150.t1.2 or Cre07.g325150.t1.1 or (Cre12.g541352.t1.1 or Cre12.g541352.t2.1) or Cre12.g498750.t1.1 or Cre17.g698600.t1.1 or Cre17.g699100.t1.1 or Cre07.g322900.t1.1

110. acyl-CoA: diacylglycerol acyltransferase (16:0)
   1,2-Diacyl-sn-glycerol (1-(9Z)-octadecenoyl,2-(11Z)-octadecenoyl, 18:1(9Z)/18:1(11Z)) + Palmitoyl-CoA (n-C16:0CoA) => CoA + Triacylglycerol (18:1(9Z)/18:1(11Z)/16:0)  (cytosol)
   Genes: Cre01.g045903.t1.1 or Cre12.g557750.t1.1 or Cre03.g205050.t1.2 or Cre09.g386912.t1.1 or Cre06.g299050.t1.2 or Cre02.g079050.t1.1

111. triacylglycerol acylhydrolase (18:1(9Z)/18:1(11Z)/16:0)
   H2O + Triacylglycerol (18:1(9Z)/18:1(11Z)/16:0) => 1,2-Diacyl-sn-glycerol (1-(9Z)-octadecenoyl,2-(11Z)-octadecenoyl, 18:1(9Z)/18:1(11Z)) + H+ + Hexadecanoate (n-C16:0)  (cytosol)
   Genes: Cre01.g002400.t1.1 or Cre03.g144524.t1.1 or Cre14.g611552.t1.1 or Cre14.g615550.t1.1 or Cre09.g391986.t1.1 or Cre03.g193500.t1.2 or Cre05.g234801.t1.1 or Cre06.g275150.t1.2 or Cre07.g325150.t1.1 or (Cre12.g541352.t1.1 or Cre12.g541352.t2.1) or Cre12.g498750.t1.1 or Cre17.g698600.t1.1 or Cre17.g699100.t1.1 or Cre07.g322900.t1.1

112. acyl-CoA: diacylglycerol acyltransferase (18:0)
   1,2-Diacyl-sn-glycerol (1-(9Z)-octadecenoyl,2-(11Z)-octadecenoyl, 18:1(9Z)/18:1(11Z)) + octadecanoyl-coa => CoA + Triacylglycerol (18:1(9Z)/18:1(11Z)/18:0)  (cytosol)
   Genes: Cre01.g045903.t1.1 or Cre12.g557750.t1.1 or Cre03.g205050.t1.2 or Cre09.g386912.t1.1 or Cre06.g299050.t1.2 or Cre02.g079050.t1.1

113. triacylglycerol acylhydrolase (18:1(9Z)/18:1(11Z)/18:0)
   H2O + Triacylglycerol (18:1(9Z)/18:1(11Z)/18:0) => 1,2-Diacyl-sn-glycerol (1-(9Z)-octadecenoyl,2-(11Z)-octadecenoyl, 18:1(9Z)/18:1(11Z)) + H+ + octadecanoate (n-C18:0)  (cytosol)
   Genes: Cre01.g002400.t1.1 or Cre03.g144524.t1.1 or Cre14.g611552.t1.1 or Cre14.g615550.t1.1 or Cre09.g391986.t1.1 or Cre03.g193500.t1.2 or Cre05.g234801.t1.1 or Cre06.g275150.t1.2 or Cre07.g325150.t1.1 or (Cre12.g541352.t1.1 or Cre12.g541352.t2.1) or Cre12.g498750.t1.1 or Cre17.g698600.t1.1 or Cre17.g699100.t1.1 or Cre07.g322900.t1.1

114. acyl-CoA: diacylglycerol acyltransferase (18:1(11Z))
   1,2-Diacyl-sn-glycerol (1-(9Z)-octadecenoyl,2-(11Z)-octadecenoyl, 18:1(9Z)/18:1(11Z)) + (11Z)-octadecenoyl-coa => CoA + Triacylglycerol (18:1(9Z)/18:1(11Z)/18:1(11Z))  (cytosol)
   Genes: Cre01.g045903.t1.1 or Cre12.g557750.t1.1 or Cre03.g205050.t1.2 or Cre09.g386912.t1.1 or Cre06.g299050.t1.2 or Cre02.g079050.t1.1

115. triacylglycerol acylhydrolase (18:1(9Z)/18:1(11Z)/18:1(11Z))
   H2O + Triacylglycerol (18:1(9Z)/18:1(11Z)/18:1(11Z)) => 1,2-Diacyl-sn-glycerol (1-(9Z)-octadecenoyl,2-(11Z)-octadecenoyl, 18:1(9Z)/18:1(11Z)) + H+ + octadecenoate (18:1(11Z))  (cytosol)
   Genes: Cre01.g002400.t1.1 or Cre03.g144524.t1.1 or Cre14.g611552.t1.1 or Cre14.g615550.t1.1 or Cre09.g391986.t1.1 or Cre03.g193500.t1.2 or Cre05.g234801.t1.1 or Cre06.g275150.t1.2 or Cre07.g325150.t1.1 or (Cre12.g541352.t1.1 or Cre12.g541352.t2.1) or Cre12.g498750.t1.1 or Cre17.g698600.t1.1 or Cre17.g699100.t1.1 or Cre07.g322900.t1.1

116. acyl-CoA: diacylglycerol acyltransferase (18:1(9Z))
   1,2-Diacyl-sn-glycerol (1-(9Z)-octadecenoyl,2-(11Z)-octadecenoyl, 18:1(9Z)/18:1(11Z)) + (9Z)-octadecenoyl-coa => CoA + Triacylglycerol (18:1(9Z)/18:1(11Z)/18:1(9Z))  (cytosol)
   Genes: Cre01.g045903.t1.1 or Cre12.g557750.t1.1 or Cre03.g205050.t1.2 or Cre09.g386912.t1.1 or Cre06.g299050.t1.2 or Cre02.g079050.t1.1

117. acyl-CoA: diacylglycerol acyltransferase (18:3(5Z,9Z,12Z))
   1,2-Diacyl-sn-glycerol (1-(9Z)-octadecenoyl,2-(11Z)-octadecenoyl, 18:1(9Z)/18:1(11Z)) + pinolenyl-coa => CoA + Triacylglycerol (18:1(9Z)/18:1(11Z)/18:3(5Z,9Z,12Z))  (cytosol)
   Genes: Cre01.g045903.t1.1 or Cre12.g557750.t1.1 or Cre03.g205050.t1.2 or Cre09.g386912.t1.1 or Cre06.g299050.t1.2 or Cre02.g079050.t1.1

118. triacylglycerol acylhydrolase (18:1(9Z)/18:1(11Z)/18:3(5Z,9Z,12Z))
   H2O + Triacylglycerol (18:1(9Z)/18:1(11Z)/18:3(5Z,9Z,12Z)) => 1,2-Diacyl-sn-glycerol (1-(9Z)-octadecenoyl,2-(11Z)-octadecenoyl, 18:1(9Z)/18:1(11Z)) + H+ + pinolenic acid (18:3(5Z,9Z,12Z))  (cytosol)
   Genes: Cre01.g002400.t1.1 or Cre03.g144524.t1.1 or Cre14.g611552.t1.1 or Cre14.g615550.t1.1 or Cre09.g391986.t1.1 or Cre03.g193500.t1.2 or Cre05.g234801.t1.1 or Cre06.g275150.t1.2 or Cre07.g325150.t1.1 or (Cre12.g541352.t1.1 or Cre12.g541352.t2.1) or Cre12.g498750.t1.1 or Cre17.g698600.t1.1 or Cre17.g699100.t1.1 or Cre07.g322900.t1.1

119. acyl-CoA: diacylglycerol acyltransferase (18:4(5Z,9Z,12Z,15Z))
   1,2-Diacyl-sn-glycerol (1-(9Z)-octadecenoyl,2-(11Z)-octadecenoyl, 18:1(9Z)/18:1(11Z)) + coniferonyl-coa => CoA + Triacylglycerol (18:1(9Z)/18:1(11Z)/18:4(5Z,9Z,12Z,15Z))  (cytosol)
   Genes: Cre01.g045903.t1.1 or Cre12.g557750.t1.1 or Cre03.g205050.t1.2 or Cre09.g386912.t1.1 or Cre06.g299050.t1.2 or Cre02.g079050.t1.1

120. triacylglycerol acylhydrolase (18:1(9Z)/18:1(11Z)/18:4(5Z,9Z,12Z,15Z))
   H2O + Triacylglycerol (18:1(9Z)/18:1(11Z)/18:4(5Z,9Z,12Z,15Z)) => 1,2-Diacyl-sn-glycerol (1-(9Z)-octadecenoyl,2-(11Z)-octadecenoyl, 18:1(9Z)/18:1(11Z)) + coniferonic acid (18:4(5Z,9Z,12Z,15Z))  (cytosol)
   Genes: Cre01.g002400.t1.1 or Cre03.g144524.t1.1 or Cre14.g611552.t1.1 or Cre14.g615550.t1.1 or Cre09.g391986.t1.1 or Cre03.g193500.t1.2 or Cre05.g234801.t1.1 or Cre06.g275150.t1.2 or Cre07.g325150.t1.1 or (Cre12.g541352.t1.1 or Cre12.g541352.t2.1) or Cre12.g498750.t1.1 or Cre17.g698600.t1.1 or Cre17.g699100.t1.1 or Cre07.g322900.t1.1

121. betaine lipid synthase (3-amino-3-carboxypropyltransferase) (18:1(9Z)/18:1(11Z))
   1,2-Diacyl-sn-glycerol (1-(9Z)-octadecenoyl,2-(11Z)-octadecenoyl, 18:1(9Z)/18:1(11Z)) + S-Adenosyl-L-methionine => 5-Methylthioadenosine + diacylglycerolhomoserine (18:1(9Z)/18:1(11Z)) + H+  (cytosol)
   Genes: Cre07.g324200.t1.2

122. betaine lipid synthase (trimethylase) (18:1(9Z)/18:1(11Z))
   3 S-Adenosyl-L-methionine + diacylglycerolhomoserine (18:1(9Z)/18:1(11Z)) => 3 S-Adenosyl-L-homocysteine + diacylglyceryl-N,N,N-trimethylhomoserine (18:1(9Z)/18:1(11Z)) + 3 H+  (cytosol)
   Genes: Cre07.g324200.t1.2

123. oleate desaturase (18:2(9Z,12Z)/18:1(11Z))
   diacylglyceryl-N,N,N-trimethylhomoserine (18:1(9Z)/18:1(11Z)) + 2 NADH + O2 => diacylglyceryl-N,N,N-trimethylhomoserine (18:2(9Z,12Z)/18:1(11Z)) + 2 H2O + 2 NAD+  (cytosol)
   Genes: Cre13.g590500.t1.1 or Cre17.g711150.t1.2 or Cre06.g288650.t1.2

124. linoleate desaturase (18:3(9Z,12Z,15Z)/18:1(11Z))
   diacylglyceryl-N,N,N-trimethylhomoserine (18:2(9Z,12Z)/18:1(11Z)) + 2 NADH + O2 => diacylglyceryl-N,N,N-trimethylhomoserine (18:3(9Z,12Z,15Z)/18:1(11Z)) + 2 H2O + 2 NAD+  (cytosol)
   Genes: Cre01.g037600.t1.1 or Cre01.g037650.t1.2 or Cre01.g037700.t1.2 or Cre13.g590500.t1.1 or Cre17.g711150.t1.2 or Cre06.g288650.t1.2

125. 1,2-diacyl-sn-glycerol acylhydrolase (18:1(9Z)/18:1(11Z))
   1,2-Diacyl-sn-glycerol (1-(9Z)-octadecenoyl,2-(11Z)-octadecenoyl, 18:1(9Z)/18:1(11Z)) + H2O => H+ + 1-monoacylglycerol (18:1(9Z)) + octadecenoate (18:1(11Z))  (cytosol)
   Genes: Cre01.g002400.t1.1 or Cre03.g144524.t1.1 or Cre14.g611552.t1.1 or Cre14.g615550.t1.1 or Cre09.g391986.t1.1 or Cre03.g193500.t1.2 or Cre05.g234801.t1.1 or Cre06.g275150.t1.2 or Cre07.g325150.t1.1 or (Cre12.g541352.t1.1 or Cre12.g541352.t2.1) or Cre12.g498750.t1.1 or Cre17.g698600.t1.1 or Cre17.g699100.t1.1 or Cre07.g322900.t1.1

126. 1-acylglycerol acylhydrolase (18:1(9Z))
   H2O + 1-monoacylglycerol (18:1(9Z)) => Glycerol + H+ + octadecenoate (18:1(9Z))  (cytosol)
   Genes: Cre01.g028250.t1.2 or Cre01.g038900.t1.1

127. diacylglycerol kinase (18:1(9Z)/18:1(11Z))
   1,2-Diacyl-sn-glycerol (1-(9Z)-octadecenoyl,2-(11Z)-octadecenoyl, 18:1(9Z)/18:1(11Z)) + ATP => ADP + H+ + 1-(9Z)-octadecenoyl,2-(11Z)-octadecenoyl-sn-glycerol 3-phosphate  (cytosol)
   Genes: Cre07.g312400.t1.1 or Cre07.g325550.t1.1

128. phosphatidate phosphatase (18:1(9Z)/18:1(11Z))
   H2O + 1-(9Z)-octadecenoyl,2-(11Z)-octadecenoyl-sn-glycerol 3-phosphate => 1,2-Diacyl-sn-glycerol (1-(9Z)-octadecenoyl,2-(11Z)-octadecenoyl, 18:1(9Z)/18:1(11Z)) + Phosphate  (cytosol)

129. phospholipid: diacylglycerol acyltransferase (16:0)
   1,2-Diacyl-sn-glycerol (1-(9Z)-octadecenoyl,2-(11Z)-octadecenoyl, 18:1(9Z)/18:1(11Z)) + 1-(11Z)-octadecenoyl,2-hexadecanoyl-sn-glycerol 3-phosphate => 1-octadec-11-enoyl-sn-glycerol 3-phosphate + Triacylglycerol (18:1(9Z)/18:1(11Z)/16:0)  (cytosol)
   Genes: Cre02.g106400.t1.1

130. phospholipid: diacylglycerol acyltransferase (16:0)
   1,2-Diacyl-sn-glycerol (1-(9Z)-octadecenoyl,2-(11Z)-octadecenoyl, 18:1(9Z)/18:1(11Z)) + 1-(9Z)-octadecenoyl,2-hexadecanoyl-sn-glycerol 3-phosphate => 1-octadec-9-enoyl-sn-glycerol 3-phosphate + Triacylglycerol (18:1(9Z)/18:1(11Z)/16:0)  (cytosol)
   Genes: Cre02.g106400.t1.1

131. 1-octadec-9-enoyl-sn-glycerol 3-phosphateO-acyltransferase (n-C16:0) (CoA substrate)
   1-octadec-9-enoyl-sn-glycerol 3-phosphate + Palmitoyl-CoA (n-C16:0CoA) => CoA + 1-(9Z)-octadecenoyl,2-hexadecanoyl-sn-glycerol 3-phosphate  (cytosol)
   Genes: Cre09.g398289.t1.1

132. phospholipid: diacylglycerol acyltransferase (16:0)
   1,2-Diacyl-sn-glycerol (1-hexadecanoyl,2-(11Z)-octadecenoyl, 16:0/18:1(11Z)) + 1-(9Z)-octadecenoyl,2-hexadecanoyl-sn-glycerol 3-phosphate => 1-octadec-9-enoyl-sn-glycerol 3-phosphate + Triacylglycerol (16:0/18:1(11Z)/16:0)  (cytosol)
   Genes: Cre02.g106400.t1.1

133. 1-octadec-9-enoyl-sn-glycerol 3-phosphateO-acyltransferase ((11Z)-C18:1) (CoA substrate)
   1-octadec-9-enoyl-sn-glycerol 3-phosphate + (11Z)-octadecenoyl-coa => CoA + 1-(9Z)-octadecenoyl,2-(11Z)-octadecenoyl-sn-glycerol 3-phosphate  (cytosol)
   Genes: Cre09.g398289.t1.1

134. phospholipid: diacylglycerol acyltransferase (18:1(11Z))
   1,2-Diacyl-sn-glycerol (1-hexadecanoyl,2-(11Z)-octadecenoyl, 16:0/18:1(11Z)) + 1-(9Z)-octadecenoyl,2-(11Z)-octadecenoyl-sn-glycerol 3-phosphate => 1-octadec-9-enoyl-sn-glycerol 3-phosphate + Triacylglycerol (16:0/18:1(11Z)/18:1(11Z))  (cytosol)
   Genes: Cre02.g106400.t1.1

135. 1-octadec-9-enoyl-sn-glycerol 3-phosphateO-acyltransferase ((9Z)-C18:1) (CoA substrate)
   1-octadec-9-enoyl-sn-glycerol 3-phosphate + (9Z)-octadecenoyl-coa => CoA + 1,2-di-(9Z)-octadecenoyl-sn-glycerol 3-phosphate  (cytosol)
   Genes: Cre09.g398289.t1.1

136. phosphatidate phosphatase (18:1(9Z)/18:1(9Z))
   H2O + 1,2-di-(9Z)-octadecenoyl-sn-glycerol 3-phosphate => 1,2-Diacyl-sn-glycerol (1,2-di-(9Z)-octadecenoyl, 18:1(9Z)/18:1(9Z)) + Phosphate  (cytosol)

137. acyl-CoA: diacylglycerol acyltransferase (16:0)
   1,2-Diacyl-sn-glycerol (1,2-di-(9Z)-octadecenoyl, 18:1(9Z)/18:1(9Z)) + Palmitoyl-CoA (n-C16:0CoA) => CoA + Triacylglycerol (18:1(9Z)/18:1(9Z)/16:0)  (cytosol)
   Genes: Cre01.g045903.t1.1 or Cre12.g557750.t1.1 or Cre03.g205050.t1.2 or Cre09.g386912.t1.1 or Cre06.g299050.t1.2 or Cre02.g079050.t1.1

138. triacylglycerol acylhydrolase (18:1(9Z)/18:1(9Z)/16:0)
   H2O + Triacylglycerol (18:1(9Z)/18:1(9Z)/16:0) => 1,2-Diacyl-sn-glycerol (1,2-di-(9Z)-octadecenoyl, 18:1(9Z)/18:1(9Z)) + H+ + Hexadecanoate (n-C16:0)  (cytosol)
   Genes: Cre01.g002400.t1.1 or Cre03.g144524.t1.1 or Cre14.g611552.t1.1 or Cre14.g615550.t1.1 or Cre09.g391986.t1.1 or Cre03.g193500.t1.2 or Cre05.g234801.t1.1 or Cre06.g275150.t1.2 or Cre07.g325150.t1.1 or (Cre12.g541352.t1.1 or Cre12.g541352.t2.1) or Cre12.g498750.t1.1 or Cre17.g698600.t1.1 or Cre17.g699100.t1.1 or Cre07.g322900.t1.1

139. acyl-CoA: diacylglycerol acyltransferase (18:0)
   1,2-Diacyl-sn-glycerol (1,2-di-(9Z)-octadecenoyl, 18:1(9Z)/18:1(9Z)) + octadecanoyl-coa => CoA + Triacylglycerol (18:1(9Z)/18:1(9Z)/18:0)  (cytosol)
   Genes: Cre01.g045903.t1.1 or Cre12.g557750.t1.1 or Cre03.g205050.t1.2 or Cre09.g386912.t1.1 or Cre06.g299050.t1.2 or Cre02.g079050.t1.1

140. triacylglycerol acylhydrolase (18:1(9Z)/18:1(9Z)/18:0)
   H2O + Triacylglycerol (18:1(9Z)/18:1(9Z)/18:0) => 1,2-Diacyl-sn-glycerol (1,2-di-(9Z)-octadecenoyl, 18:1(9Z)/18:1(9Z)) + H+ + octadecanoate (n-C18:0)  (cytosol)
   Genes: Cre01.g002400.t1.1 or Cre03.g144524.t1.1 or Cre14.g611552.t1.1 or Cre14.g615550.t1.1 or Cre09.g391986.t1.1 or Cre03.g193500.t1.2 or Cre05.g234801.t1.1 or Cre06.g275150.t1.2 or Cre07.g325150.t1.1 or (Cre12.g541352.t1.1 or Cre12.g541352.t2.1) or Cre12.g498750.t1.1 or Cre17.g698600.t1.1 or Cre17.g699100.t1.1 or Cre07.g322900.t1.1

141. acyl-CoA: diacylglycerol acyltransferase (18:1(11Z))
   1,2-Diacyl-sn-glycerol (1,2-di-(9Z)-octadecenoyl, 18:1(9Z)/18:1(9Z)) + (11Z)-octadecenoyl-coa => CoA + Triacylglycerol (18:1(9Z)/18:1(9Z)/18:1(11Z))  (cytosol)
   Genes: Cre01.g045903.t1.1 or Cre12.g557750.t1.1 or Cre03.g205050.t1.2 or Cre09.g386912.t1.1 or Cre06.g299050.t1.2 or Cre02.g079050.t1.1

142. triacylglycerol acylhydrolase (18:1(9Z)/18:1(9Z)/18:1(11Z))
   H2O + Triacylglycerol (18:1(9Z)/18:1(9Z)/18:1(11Z)) => 1,2-Diacyl-sn-glycerol (1,2-di-(9Z)-octadecenoyl, 18:1(9Z)/18:1(9Z)) + H+ + octadecenoate (18:1(11Z))  (cytosol)
   Genes: Cre01.g002400.t1.1 or Cre03.g144524.t1.1 or Cre14.g611552.t1.1 or Cre14.g615550.t1.1 or Cre09.g391986.t1.1 or Cre03.g193500.t1.2 or Cre05.g234801.t1.1 or Cre06.g275150.t1.2 or Cre07.g325150.t1.1 or (Cre12.g541352.t1.1 or Cre12.g541352.t2.1) or Cre12.g498750.t1.1 or Cre17.g698600.t1.1 or Cre17.g699100.t1.1 or Cre07.g322900.t1.1

143. acyl-CoA: diacylglycerol acyltransferase (18:1(9Z))
   1,2-Diacyl-sn-glycerol (1,2-di-(9Z)-octadecenoyl, 18:1(9Z)/18:1(9Z)) + (9Z)-octadecenoyl-coa => CoA + Triacylglycerol (18:1(9Z)/18:1(9Z)/18:1(9Z))  (cytosol)
   Genes: Cre01.g045903.t1.1 or Cre12.g557750.t1.1 or Cre03.g205050.t1.2 or Cre09.g386912.t1.1 or Cre06.g299050.t1.2 or Cre02.g079050.t1.1

144. triacylglycerol acylhydrolase (18:1(9Z)/18:1(9Z)/18:1(9Z))
   H2O + Triacylglycerol (18:1(9Z)/18:1(9Z)/18:1(9Z)) => 1,2-Diacyl-sn-glycerol (1,2-di-(9Z)-octadecenoyl, 18:1(9Z)/18:1(9Z)) + H+ + octadecenoate (18:1(9Z))  (cytosol)
   Genes: Cre01.g002400.t1.1 or Cre03.g144524.t1.1 or Cre14.g611552.t1.1 or Cre14.g615550.t1.1 or Cre09.g391986.t1.1 or Cre03.g193500.t1.2 or Cre05.g234801.t1.1 or Cre06.g275150.t1.2 or Cre07.g325150.t1.1 or (Cre12.g541352.t1.1 or Cre12.g541352.t2.1) or Cre12.g498750.t1.1 or Cre17.g698600.t1.1 or Cre17.g699100.t1.1 or Cre07.g322900.t1.1

145. acyl-CoA: diacylglycerol acyltransferase (18:3(5Z,9Z,12Z))
   1,2-Diacyl-sn-glycerol (1,2-di-(9Z)-octadecenoyl, 18:1(9Z)/18:1(9Z)) + pinolenyl-coa => CoA + Triacylglycerol (18:1(9Z)/18:1(9Z)/18:3(5Z,9Z,12Z))  (cytosol)
   Genes: Cre01.g045903.t1.1 or Cre12.g557750.t1.1 or Cre03.g205050.t1.2 or Cre09.g386912.t1.1 or Cre06.g299050.t1.2 or Cre02.g079050.t1.1

146. triacylglycerol acylhydrolase (18:1(9Z)/18:1(9Z)/18:3(5Z,9Z,12Z))
   H2O + Triacylglycerol (18:1(9Z)/18:1(9Z)/18:3(5Z,9Z,12Z)) => 1,2-Diacyl-sn-glycerol (1,2-di-(9Z)-octadecenoyl, 18:1(9Z)/18:1(9Z)) + H+ + pinolenic acid (18:3(5Z,9Z,12Z))  (cytosol)
   Genes: Cre01.g002400.t1.1 or Cre03.g144524.t1.1 or Cre14.g611552.t1.1 or Cre14.g615550.t1.1 or Cre09.g391986.t1.1 or Cre03.g193500.t1.2 or Cre05.g234801.t1.1 or Cre06.g275150.t1.2 or Cre07.g325150.t1.1 or (Cre12.g541352.t1.1 or Cre12.g541352.t2.1) or Cre12.g498750.t1.1 or Cre17.g698600.t1.1 or Cre17.g699100.t1.1 or Cre07.g322900.t1.1

147. acyl-CoA: diacylglycerol acyltransferase (18:4(5Z,9Z,12Z,15Z))
   1,2-Diacyl-sn-glycerol (1,2-di-(9Z)-octadecenoyl, 18:1(9Z)/18:1(9Z)) + coniferonyl-coa => CoA + Triacylglycerol (18:1(9Z)/18:1(9Z)/18:4(5Z,9Z,12Z,15Z))  (cytosol)
   Genes: Cre01.g045903.t1.1 or Cre12.g557750.t1.1 or Cre03.g205050.t1.2 or Cre09.g386912.t1.1 or Cre06.g299050.t1.2 or Cre02.g079050.t1.1

148. triacylglycerol acylhydrolase (18:1(9Z)/18:1(9Z)/18:4(5Z,9Z,12Z,15Z))
   H2O + Triacylglycerol (18:1(9Z)/18:1(9Z)/18:4(5Z,9Z,12Z,15Z)) => 1,2-Diacyl-sn-glycerol (1,2-di-(9Z)-octadecenoyl, 18:1(9Z)/18:1(9Z)) + coniferonic acid (18:4(5Z,9Z,12Z,15Z))  (cytosol)
   Genes: Cre01.g002400.t1.1 or Cre03.g144524.t1.1 or Cre14.g611552.t1.1 or Cre14.g615550.t1.1 or Cre09.g391986.t1.1 or Cre03.g193500.t1.2 or Cre05.g234801.t1.1 or Cre06.g275150.t1.2 or Cre07.g325150.t1.1 or (Cre12.g541352.t1.1 or Cre12.g541352.t2.1) or Cre12.g498750.t1.1 or Cre17.g698600.t1.1 or Cre17.g699100.t1.1 or Cre07.g322900.t1.1

149. betaine lipid synthase (3-amino-3-carboxypropyltransferase) (18:1(9Z)/18:1(9Z))
   1,2-Diacyl-sn-glycerol (1,2-di-(9Z)-octadecenoyl, 18:1(9Z)/18:1(9Z)) + S-Adenosyl-L-methionine => 5-Methylthioadenosine + diacylglycerolhomoserine (18:1(9Z)/18:1(9Z)) + H+  (cytosol)
   Genes: Cre07.g324200.t1.2

150. betaine lipid synthase (trimethylase) (18:1(9Z)/18:1(9Z))
   3 S-Adenosyl-L-methionine + diacylglycerolhomoserine (18:1(9Z)/18:1(9Z)) => 3 S-Adenosyl-L-homocysteine + diacylglyceryl-N,N,N-trimethylhomoserine (18:1(9Z)/18:1(9Z)) + 3 H+  (cytosol)
   Genes: Cre07.g324200.t1.2

151. oleate desaturase (18:1(9Z)/18:2(9Z,12Z)) (DGTS)
   diacylglyceryl-N,N,N-trimethylhomoserine (18:1(9Z)/18:1(9Z)) + 2 NADH + O2 => diacylglyceryl-N,N,N-trimethylhomoserine (18:1(9Z)/18:2(9Z,12Z)) + 2 H2O + 2 NAD+  (cytosol)
   Genes: Cre13.g590500.t1.1 or Cre17.g711150.t1.2 or Cre06.g288650.t1.2

152. delta5 desaturase (18:1(9Z)/18:3(5Z,9Z,12Z)) (DGTS)
   diacylglyceryl-N,N,N-trimethylhomoserine (18:1(9Z)/18:2(9Z,12Z)) + 2 NADH + O2 => diacylglyceryl-N,N,N-trimethylhomoserine (18:1(9Z)/18:3(5Z,9Z,12Z)) + 2 H2O + 2 NAD+  (cytosol)
   Genes: (Cre10.g453600.t1.2 or Cre10.g453600.t2.1) or Cre13.g590500.t1.1 or Cre17.g711150.t1.2 or Cre06.g288650.t1.2

153. linoleate desaturase (18:1(9Z)/18:4(5Z,9Z,12Z,15Z)) (DGTS)
   diacylglyceryl-N,N,N-trimethylhomoserine (18:1(9Z)/18:3(5Z,9Z,12Z)) + 2 NADH + O2 => diacylglyceryl-N,N,N-trimethylhomoserine (18:1(9Z)/18:4(5Z,9Z,12Z,15Z)) + 2 H2O + 2 NAD+  (cytosol)
   Genes: Cre01.g037600.t1.1 or Cre01.g037650.t1.2 or Cre01.g037700.t1.2 or Cre13.g590500.t1.1 or Cre17.g711150.t1.2 or Cre06.g288650.t1.2

154. linoleate desaturase (18:2(9Z,12Z)/18:4(5Z,9Z,12Z,15Z))
   diacylglyceryl-N,N,N-trimethylhomoserine (18:1(9Z)/18:4(5Z,9Z,12Z,15Z)) + 2 NADH + O2 => diacylglyceryl-N,N,N-trimethylhomoserine (18:2(9Z,12Z)/18:4(5Z,9Z,12Z,15Z)) + 2 H2O + 2 NAD+  (cytosol)
   Genes: Cre01.g037600.t1.1 or Cre01.g037650.t1.2 or Cre01.g037700.t1.2 or Cre13.g590500.t1.1 or Cre17.g711150.t1.2 or Cre06.g288650.t1.2

155. linoleate desaturase (18:3(9Z,12Z,15Z)/18:4(5Z,9Z,12Z,15Z))
   diacylglyceryl-N,N,N-trimethylhomoserine (18:2(9Z,12Z)/18:4(5Z,9Z,12Z,15Z)) + 2 NADH + O2 => diacylglyceryl-N,N,N-trimethylhomoserine (18:3(9Z,12Z,15Z)/18:4(5Z,9Z,12Z,15Z)) + 2 H2O + 2 NAD+  (cytosol)
   Genes: Cre01.g037600.t1.1 or Cre01.g037650.t1.2 or Cre01.g037700.t1.2 or Cre13.g590500.t1.1 or Cre17.g711150.t1.2 or Cre06.g288650.t1.2

156. oleate desaturase (18:2(9Z,12Z)/18:3(5Z,9Z,12Z)) (DGTS)
   diacylglyceryl-N,N,N-trimethylhomoserine (18:1(9Z)/18:3(5Z,9Z,12Z)) + 2 NADH + O2 => diacylglyceryl-N,N,N-trimethylhomoserine (18:2(9Z,12Z)/18:3(5Z,9Z,12Z)) + 2 H2O + 2 NAD+  (cytosol)
   Genes: Cre13.g590500.t1.1 or Cre17.g711150.t1.2 or Cre06.g288650.t1.2

157. oleate desaturase (18:2(9Z,12Z)/18:4(5Z,9Z,12Z,15Z))
   diacylglyceryl-N,N,N-trimethylhomoserine (18:2(9Z,12Z)/18:3(5Z,9Z,12Z)) + 2 NADH + O2 => diacylglyceryl-N,N,N-trimethylhomoserine (18:2(9Z,12Z)/18:4(5Z,9Z,12Z,15Z)) + 2 H2O + 2 NAD+  (cytosol)
   Genes: Cre13.g590500.t1.1 or Cre17.g711150.t1.2 or Cre06.g288650.t1.2

158. linoleate desaturase (18:3(9Z,12Z,15Z)/18:3(5Z,9Z,12Z))
   diacylglyceryl-N,N,N-trimethylhomoserine (18:2(9Z,12Z)/18:3(5Z,9Z,12Z)) + 2 NADH + O2 => diacylglyceryl-N,N,N-trimethylhomoserine (18:3(9Z,12Z,15Z)/18:3(5Z,9Z,12Z)) + 2 H2O + 2 NAD+  (cytosol)
   Genes: Cre01.g037600.t1.1 or Cre01.g037650.t1.2 or Cre01.g037700.t1.2 or Cre13.g590500.t1.1 or Cre17.g711150.t1.2 or Cre06.g288650.t1.2

159. linoleate desaturase (18:3(9Z,12Z,15Z)/18:4(5Z,9Z,12Z,15Z))
   diacylglyceryl-N,N,N-trimethylhomoserine (18:3(9Z,12Z,15Z)/18:3(5Z,9Z,12Z)) + 2 NADH + O2 => diacylglyceryl-N,N,N-trimethylhomoserine (18:3(9Z,12Z,15Z)/18:4(5Z,9Z,12Z,15Z)) + 2 H2O + 2 NAD+  (cytosol)
   Genes: Cre01.g037600.t1.1 or Cre01.g037650.t1.2 or Cre01.g037700.t1.2 or Cre13.g590500.t1.1 or Cre17.g711150.t1.2 or Cre06.g288650.t1.2

160. oleate desaturase (18:2(9Z,12Z)/18:2(9Z,12Z))
   diacylglyceryl-N,N,N-trimethylhomoserine (18:1(9Z)/18:2(9Z,12Z)) + 2 NADH + O2 => diacylglyceryl-N,N,N-trimethylhomoserine (18:2(9Z,12Z)/18:2(9Z,12Z)) + 2 H2O + 2 NAD+  (cytosol)
   Genes: Cre13.g590500.t1.1 or Cre17.g711150.t1.2 or Cre06.g288650.t1.2

161. delta5 desaturase (18:2(9Z,12Z)/18:3(5Z,9Z,12Z))
   diacylglyceryl-N,N,N-trimethylhomoserine (18:2(9Z,12Z)/18:2(9Z,12Z)) + 2 NADH + O2 => diacylglyceryl-N,N,N-trimethylhomoserine (18:2(9Z,12Z)/18:3(5Z,9Z,12Z)) + 2 H2O + 2 NAD+  (cytosol)
   Genes: (Cre10.g453600.t1.2 or Cre10.g453600.t2.1) or Cre13.g590500.t1.1 or Cre17.g711150.t1.2 or Cre06.g288650.t1.2

162. oleate desaturase (18:2(9Z,12Z)/18:1(9Z))
   diacylglyceryl-N,N,N-trimethylhomoserine (18:1(9Z)/18:1(9Z)) + 2 NADH + O2 => diacylglyceryl-N,N,N-trimethylhomoserine (18:2(9Z,12Z)/18:1(9Z)) + 2 H2O + 2 NAD+  (cytosol)
   Genes: Cre13.g590500.t1.1 or Cre17.g711150.t1.2 or Cre06.g288650.t1.2

163. oleate desaturase (18:2(9Z,12Z)/18:2(9Z,12Z))
   diacylglyceryl-N,N,N-trimethylhomoserine (18:2(9Z,12Z)/18:1(9Z)) + 2 NADH + O2 => diacylglyceryl-N,N,N-trimethylhomoserine (18:2(9Z,12Z)/18:2(9Z,12Z)) + 2 H2O + 2 NAD+  (cytosol)
   Genes: Cre13.g590500.t1.1 or Cre17.g711150.t1.2 or Cre06.g288650.t1.2

164. linoleate desaturase (18:3(9Z,12Z,15Z)/18:1(9Z))
   diacylglyceryl-N,N,N-trimethylhomoserine (18:2(9Z,12Z)/18:1(9Z)) + 2 NADH + O2 => diacylglyceryl-N,N,N-trimethylhomoserine (18:3(9Z,12Z,15Z)/18:1(9Z)) + 2 H2O + 2 NAD+  (cytosol)
   Genes: Cre01.g037600.t1.1 or Cre01.g037650.t1.2 or Cre01.g037700.t1.2 or Cre13.g590500.t1.1 or Cre17.g711150.t1.2 or Cre06.g288650.t1.2

165. 1,2-diacyl-sn-glycerol acylhydrolase (18:1(9Z)/18:1(9Z))
   1,2-Diacyl-sn-glycerol (1,2-di-(9Z)-octadecenoyl, 18:1(9Z)/18:1(9Z)) + H2O => H+ + 1-monoacylglycerol (18:1(9Z)) + octadecenoate (18:1(9Z))  (cytosol)
   Genes: Cre01.g002400.t1.1 or Cre03.g144524.t1.1 or Cre14.g611552.t1.1 or Cre14.g615550.t1.1 or Cre09.g391986.t1.1 or Cre03.g193500.t1.2 or Cre05.g234801.t1.1 or Cre06.g275150.t1.2 or Cre07.g325150.t1.1 or (Cre12.g541352.t1.1 or Cre12.g541352.t2.1) or Cre12.g498750.t1.1 or Cre17.g698600.t1.1 or Cre17.g699100.t1.1 or Cre07.g322900.t1.1

166. diacylglycerol kinase (18:1(9Z)/18:1(9Z))
   1,2-Diacyl-sn-glycerol (1,2-di-(9Z)-octadecenoyl, 18:1(9Z)/18:1(9Z)) + ATP => ADP + H+ + 1,2-di-(9Z)-octadecenoyl-sn-glycerol 3-phosphate  (cytosol)
   Genes: Cre07.g312400.t1.1 or Cre07.g325550.t1.1

167. phospholipid: diacylglycerol acyltransferase (18:1(9Z))
   1,2-Diacyl-sn-glycerol (1-hexadecanoyl,2-(11Z)-octadecenoyl, 16:0/18:1(11Z)) + 1,2-di-(9Z)-octadecenoyl-sn-glycerol 3-phosphate => 1-octadec-9-enoyl-sn-glycerol 3-phosphate + Triacylglycerol (16:0/18:1(11Z)/18:1(9Z))  (cytosol)
   Genes: Cre02.g106400.t1.1

168. phospholipid: diacylglycerol acyltransferase (18:1(9Z))
   1,2-Diacyl-sn-glycerol (1-hexadecanoyl,2-(9Z)-octadecenoyl, 16:0/18:1(9Z)) + 1,2-di-(9Z)-octadecenoyl-sn-glycerol 3-phosphate => 1-octadec-9-enoyl-sn-glycerol 3-phosphate + Triacylglycerol (16:0/18:1(9Z)/18:1(9Z))  (cytosol)
   Genes: Cre02.g106400.t1.1

169. phospholipid: diacylglycerol acyltransferase (18:1(9Z))
   1,2-Diacyl-sn-glycerol (1-octadecanoyl,2-(9Z)-octadecenoyl, 18:0/18:1(9Z)) + 1,2-di-(9Z)-octadecenoyl-sn-glycerol 3-phosphate => 1-octadec-9-enoyl-sn-glycerol 3-phosphate + Triacylglycerol (18:0/18:1(9Z)/18:1(9Z))  (cytosol)
   Genes: Cre02.g106400.t1.1

170. phospholipid: diacylglycerol acyltransferase (18:1(9Z))
   1,2-Diacyl-sn-glycerol (1,2-di-(11Z)-octadecenoyl, 18:1(11Z)/18:1(11Z)) + 1,2-di-(9Z)-octadecenoyl-sn-glycerol 3-phosphate => 1-octadec-9-enoyl-sn-glycerol 3-phosphate + Triacylglycerol (18:1(11Z)/18:1(11Z)/18:1(9Z))  (cytosol)
   Genes: Cre02.g106400.t1.1

171. phospholipid: diacylglycerol acyltransferase (18:1(9Z))
   1,2-Diacyl-sn-glycerol (1-(11Z)-octadecenoyl,2-(9Z)-octadecenoyl, 18:1(11Z)/18:1(9Z)) + 1,2-di-(9Z)-octadecenoyl-sn-glycerol 3-phosphate => 1-octadec-9-enoyl-sn-glycerol 3-phosphate + Triacylglycerol (18:1(11Z)/18:1(9Z)/18:1(9Z))  (cytosol)
   Genes: Cre02.g106400.t1.1

172. phospholipid: diacylglycerol acyltransferase (18:1(9Z))
   1,2-Diacyl-sn-glycerol (1-(9Z)-octadecenoyl,2-(11Z)-octadecenoyl, 18:1(9Z)/18:1(11Z)) + 1,2-di-(9Z)-octadecenoyl-sn-glycerol 3-phosphate => 1-octadec-9-enoyl-sn-glycerol 3-phosphate + Triacylglycerol (18:1(9Z)/18:1(11Z)/18:1(9Z))  (cytosol)
   Genes: Cre02.g106400.t1.1

173. phospholipid: diacylglycerol acyltransferase (18:1(9Z))
   1,2-Diacyl-sn-glycerol (1,2-di-(9Z)-octadecenoyl, 18:1(9Z)/18:1(9Z)) + 1,2-di-(9Z)-octadecenoyl-sn-glycerol 3-phosphate => 1-octadec-9-enoyl-sn-glycerol 3-phosphate + Triacylglycerol (18:1(9Z)/18:1(9Z)/18:1(9Z))  (cytosol)
   Genes: Cre02.g106400.t1.1

Subsystem: Glycerolipid metabolism